A KEGG organism pathway
Organism: Pandoraea sp. XJJ-1 (Prokaryotes > Bacteria > Betaproteobacteria > Pandoraea)
Projected from a reference pathway through KEGG orthologs, so not all of it need apply to this organism.
Only part of this genome's gene assignments is listed here.

Reactions
* Malonyl-CoA + Acyl-carrier protein => Malonyl-[acyl-carrier protein]. Malonyl-CoA + Acyl-carrier protein <=> CoA + Malonyl-[acyl-carrier protein] (R01626, EC 2.3.1.39). Catalysed by [acyl-carrier-protein] S-malonyltransferase: fabD (OYT13_20790).
* Apo-[acyl-carrier protein] => Acyl-carrier protein. CoA + Apo-[acyl-carrier protein] <=> Adenosine 3',5'-bisphosphate + Acyl-carrier protein (R01625, EC 2.7.8.7). Catalysed by holo-[acyl-carrier protein] synthase: acpS (OYT13_20715).

This pathway is Mycolic acid biosynthesis - Pandoraea sp. XJJ-1.
KEGG pathway panx00074
Class: Metabolism > Lipid metabolism
